One subsystem of 286636.3 (emmamglass/PATHGENN), a genome-scale metabolic model of Streptococcus pyogenes MGAS10394: 7 reactions and 11 genes.
The model file names no subsystems; reactions are grouped by the subsystem or pathway that their identifiers have in BiGG, VMH, KEGG or MetaCyc, so a group may be only a fragment of its pathway.
Gene identifiers with a prefix, such as myl:C3E77_01360, appear to be sequence matches in KEGG and can belong to other species.

1. Hexokinase, EC 2.7.1.1, 2.7.1.2
   ATP + D-Glucose ⇌ D-glucose-6-phosphate + ADP + H+  (cytosol)
   Genes: myl:C3E77_01360 or fmo:C4N19_01680 or ljo:LJ_0195 or pnr:AT302_01195 or spm:spyM18_1546

2. Myo-Inositol-1(Or 4)-Monophosphatase, EC 3.1.3.25
   Inositol 3-phosphate + H2O → Phosphate + L-Inositol  (cytosol)
   Genes: spm:spyM18_1196

3. myo-Inositol:NAD+ 2-oxidoreductase, EC 1.1.1.18
   L-Inositol + NAD ⇌ 2-Inosose + NADH + H+  (cytosol)
   Genes: amyy:YIM_10550

4. Dttp:Alpha-D-Glucose-1-Phosphate Thymidylyltransferase, EC 2.7.7.24
   Glucose-1-phosphate + TTP ⇌ PPi + dTDPglucose  (cytosol)
   Genes: spm:spyM18_0990

5. Dtdp-Glucose 4,6-Dehydratase, EC 4.2.1.46
   dTDPglucose → H2O + dTDP-4-oxo-6-deoxy-D-glucose  (cytosol)
   Genes: spm:spyM18_0993

6. dTDP-4-dehydro-6-deoxy-D-glucose 3,5-epimerase, EC 5.1.3.13
   dTDP-4-oxo-6-deoxy-D-glucose ⇌ dTDP-4-oxo-L-rhamnose  (cytosol)
   Genes: spy:SPy_0935

7. Dtdp-4-Dehydrorhamnose Reductase, EC 1.1.1.133
   dTDP-4-oxo-L-rhamnose + NADPH + H+ ⇌ dTDP-rhamnose + NADP  (cytosol)
   Genes: spa:M6_Spy0619

Subsystem: Streptomycin biosynthesis